Iron uptake and metabolism in an organism or community that the file does not name
Subsystem of SRR9219993.asm1 (Gibbons-Lab/2021_microbiome_course_data), a genome-scale metabolic model of an organism or community that the file does not name. It holds 11 reactions and 10 genes.
The model file names no subsystems; reactions are grouped by the subsystem or pathway that their identifiers have in BiGG, VMH, KEGG or MetaCyc, so a group may be only a fragment of its pathway.

reaction | equation | compartment | EC | gene rule | PMID
Carboxymycobactin transport via ton system  extracellular | Iron(III) chelated carboxymycobactin T (R=8 carbon, final carbon is carboxyl group) [extracellular space] + H+ [periplasm] -> Iron(III) chelated carboxymycobactin T (R=8 carbon, final carbon is carboxyl group) [periplasm] + H+ [cytosol] | several | - | k141_108_16 and k141_232_60 and k141_232_61 | -
Carboxymycobactin transport via ABC system  periplasm | ATP [cytosol] + Iron(III) chelated carboxymycobactin T (R=8 carbon, final carbon is carboxyl group) [periplasm] + H2O [cytosol] -> ADP [cytosol] + Iron(III) chelated carboxymycobactin T (R=8 carbon, final carbon is carboxyl group) [cytosol] + H+ [cytosol] + Phosphate [cytosol] | several | - | k141_108_17 or (k141_2082_12 and k141_2082_13) | -
Carboxymycobactin secretion  to periplasm | Carboxymycobactin T (R=8 carbon, final carbon is carboxyl group) [cytosol] + H+ [periplasm] -> Carboxymycobactin T (R=8 carbon, final carbon is carboxyl group) [periplasm] + H+ [cytosol] | several | - | - | -
Carboxymycobactin secretion  to extracellular | Carboxymycobactin T (R=8 carbon, final carbon is carboxyl group) [periplasm] + H+ [periplasm] -> Carboxymycobactin T (R=8 carbon, final carbon is carboxyl group) [extracellular space] + H+ [cytosol] | several | - | - | -
Iron transport from ferric dicitrate via ABC system  periplasm | ATP [cytosol] + Fe(III)dicitrate [periplasm] + H2O [cytosol] -> ADP [cytosol] + Fe(III)dicitrate [cytosol] + H+ [cytosol] + Phosphate [cytosol] | several | - | k141_108_17 or (k141_2082_12 and k141_2082_13) | -
Ferric dicitrate chelation | 2 Citrate + Iron (Fe3+) <-> Fe(III)dicitrate | cytosol | - | none (spontaneous) | -
Ferric dicitrate reductase  fmn | 2 Fe(III)dicitrate + Reduced FMN -> 4 Citrate + 2 Fe2+ + FMN C17H19N4O9P + 2 H+ | cytosol | - | k141_1997_56 | -
Ferrypioverdine  Pputida specific  Ton dependent transport | Ferrypyoverdine P putida KT2440 specific [extracellular space] + H+ [periplasm] -> Ferrypyoverdine P putida KT2440 specific [periplasm] + H+ [cytosol] | several | - | k141_232_60 and k141_232_61 and k141_3169_58 | -
Ferrypyoverdine  dissociation reduction  Pputida specific | 2 Ferrypyoverdine P putida KT2440 specific + Reduced pyrroloquinoline-quinone <-> 2 Fe2+ + 2 H+ + Pyrroloquinoline-quinone + 2 Pyoverdine P putida specific | periplasm | - | - | -
Pyoverdine export system | ATP [cytosol] + H2O [cytosol] + Pyoverdine P putida specific [periplasm] -> ADP [cytosol] + H+ [cytosol] + Phosphate [cytosol] + Pyoverdine P putida specific [extracellular space] | several | - | k141_1304_29 and k141_271_42 | -
Ferripyoverdine complex formation  P putida KT2440 specific | Iron (Fe3+) + Pyoverdine P putida specific <-> Ferrypyoverdine P putida KT2440 specific | extracellular space | - | none (spontaneous) | -